AGORA2 Salmonella enterica subsp enterica serovar Enteritidis str 2010K 0669: Galactose metabolism
Organism: Salmonella enterica subsp enterica serovar Enteritidis str 2010K 0669
9 reactions and 10 genes.

1. galactonate dehydratase, EC 4.2.1.6
   D-Galactonate → 2-Dehydro-3-deoxy-D-galactonate + H2O  (cytosol)
   Genes: YQY_RS0122475
   MetaNetX MNXR2500

2. 2-dehydro-3-deoxygalactonokinase, EC 2.7.1.58
   2-Dehydro-3-deoxy-D-galactonate + ATP → 2-Dehydro-3-deoxy-D-galactonate 6-phosphate + ADP + H+  (cytosol)
   Genes: YQY_RS0122465
   MetaNetX MNXR33792

3. 2-dehydro-3-deoxy-6-phosphogalactonate aldolase, EC 4.1.2.21
   2-Dehydro-3-deoxy-D-galactonate 6-phosphate ⇌ Glyceraldehyde 3-phosphate + Pyruvate  (cytosol)
   Genes: YQY_RS0122470
   MetaNetX MNXR55208

4. Galactokinase, EC 2.7.1.6
   ATP + D-Galactose → ADP + D-galactopyranose 1-phosphate + H+  (cytosol)
   Genes: YQY_RS0103545
   MetaNetX MNXR32659

5. Galactose-1-Phosphate Uridylyltransferase, EC 2.7.7.10, 2.7.7.64
   D-galactopyranose 1-phosphate + H+ + UTP ⇌ Diphosphate + UDP-D-galactose(2-)  (cytosol)
   Genes: YQY_RS0103540
   Rhea 14212; KEGG R00502; MetaNetX MNXR100014

6. UDPglucose 4-Epimerase, EC 5.1.3.2
   UDPglucose ⇌ UDP-D-galactose(2-)  (cytosol)
   Genes: YQY_RS0115260 or YQY_RS0103535
   KEGG R00291; MetaNetX MNXR105057

7. UDPglucose-Hexose-1-Phosphate Uridylyltransferase, EC 2.7.7.12
   D-galactopyranose 1-phosphate + UDPglucose ⇌ D-Glucose 1-phosphate + UDP-D-galactose(2-)  (cytosol)
   KEGG R00955; MetaNetX MNXR105090

8. UTP-Glucose-1-Phosphate Uridylyltransferase, EC 2.7.7.9
   D-Glucose 1-phosphate + H+ + UTP ⇌ Diphosphate + UDPglucose  (cytosol)
   Genes: YQY_RS0115305 or YQY_RS0100565
   MetaNetX MNXR69105

9. Galactitol-1-phosphate dehydrogenase, EC 1.1.1.251
   Galactitol 1-phosphate + NAD+ ⇌ H+ + NADH + D-Tagatose 6-phosphate  (cytosol)
   Genes: YQY_RS0118565
   MetaNetX MNXR2713